Cardiolipin Biosynthesis CL(a-13:0/i-17:0/i-21:0/i-20:0) (SMP0047152, PW048058)

Organism: Homo sapiens
Category: Disease

Reactions and transport:
1. NADH + Dihydroxyacetone phosphate + Hydrogen Ion => NAD + Glycerol 3-phosphate; catalysed by Glycerol-3-phosphate dehydrogenase [NAD(+)], cytoplasmic (GPD1)
2. Anteisotridecanoyl-CoA + Glycerol 3-phosphate => Coenzyme A + LPA(a-13:0/0:0); catalysed by Glycerol-3-phosphate acyltransferase 1, mitochondrial (GPAM)
3. Isoheptadecanoyl-CoA + LPA(a-13:0/0:0) => Coenzyme A + PA(a-13:0/i-17:0); catalysed by 1-acyl-sn-glycerol-3-phosphate acyltransferase epsilon (AGPAT5)
4. Cytidine triphosphate + PA(a-13:0/i-17:0) => CDP-DG(a-13:0/i-17:0) + Pyrophosphate; catalysed by Phosphatidate cytidylyltransferase 2 (CDS2); EC 2.7.7.41
5. CDP-DG(a-13:0/i-17:0) + Glycerol 3-phosphate => Cytidine monophosphate + PGP(a-13:0/i-17:0); catalysed by CDP-diacylglycerol--glycerol-3-phosphate 3-phosphatidyltransferase, mitochondrial (PGS1); EC 2.7.8.5
6. Water + PGP(a-13:0/i-17:0) => Phosphate + PG(a-13:0/i-17:0); catalysed by Phosphatidylglycerophosphatase and protein-tyrosine phosphatase 1 (PTPMT1)
7. CDP-DG(i-21:0/i-20:0) + PG(a-13:0/i-17:0) => Cytidine monophosphate + CL(a-13:0/i-17:0/i-21:0/i-20:0); catalysed by Cardiolipin synthase (CRLS1)

Linked pathways:
Glycolysis via Dihydroxyacetone phosphate

Proteins:
Phosphatidate cytidylyltransferase 2 (CDS2, O95674); Cardiolipin synthase (CRLS1, Q9UJA2); CDP-diacylglycerol--glycerol-3-phosphate 3-phosphatidyltransferase, mitochondrial (PGS1, Q32NB8); Glycerol-3-phosphate acyltransferase 1, mitochondrial (GPAM, Q9HCL2); Glycerol-3-phosphate dehydrogenase [NAD(+)], cytoplasmic (GPD1, P21695); Phosphatidylglycerophosphatase and protein-tyrosine phosphatase 1 (PTPMT1, Q8WUK0); 1-acyl-sn-glycerol-3-phosphate acyltransferase epsilon (AGPAT5, Q9NUQ2)

Metabolites:
Anteisotridecanoyl-CoA; CDP-DG(a-13:0/i-17:0); CDP-DG(i-21:0/i-20:0); CL(a-13:0/i-17:0/i-21:0/i-20:0); Coenzyme A; Cytidine monophosphate; Cytidine triphosphate; Dihydroxyacetone phosphate; Glycerol 3-phosphate; Hydrogen Ion; Isoheptadecanoyl-CoA; LPA(a-13:0/0:0); NAD; NADH; PA(a-13:0/i-17:0); PG(a-13:0/i-17:0); PGP(a-13:0/i-17:0); Phosphate; Pyrophosphate; Water

Description:
Cardiolipin (CL) is an important component of the inner mitochondrial membrane where it constitutes about 20% of the total lipid composition. It is essential for the optimal function of numerous enzymes that are involved in mitochondrial energy metabolism. (Wikipedia) Cardiolipin biosynthesis occurs mainly in the mitochondria, but there also exists an alternative synthesis route for CDP-diacylglycerol that takes place in the endoplasmic reticulum. This second route may supplement this pathway. All membrane-localized enzymes are coloured dark green in the image. First, dihydroxyacetone phosphate (or glycerone phosphate) from glycolysis is used by the cytosolic enzyme glycerol-3-phosphate dehydrogenase [NAD(+)] to synthesize sn-glycerol 3-phosphate. Second, the mitochondrial outer membrane enzyme glycerol-3-phosphate acyltransferase esterifies an acyl-group to the sn-1 position of sn-glycerol 3-phosphate to form 1-acyl-sn-glycerol 3-phosphate (lysophosphatidic acid or LPA). Third, the enzyme 1-acyl-sn-glycerol-3-phosphate acyltransferase converts LPA into phosphatidic acid (PA or 1,2-diacyl-sn-glycerol 3-phosphate) by esterifying an acyl-group to the sn-2 position of the glycerol backbone. PA is then transferred to the inner mitochondrial membrane to continue cardiolipin synthesis. Fourth, magnesium-dependent phosphatidate cytidylyltransferase catalyzes the conversion of PA into CDP-diacylglycerol. Fifth, CDP-diacylglycerol--glycerol-3-phosphate 3-phosphatidyltransferase synthesizes phosphatidylglycerophosphate (PGP). Sixth, phosphatidylglycerophosphatase and protein-tyrosine phosphatase dephosphorylates PGP to form phosphatidylglycerol (PG). Last, cardiolipin synthase catalyzes the synthesis of cardiolipin by transferring a phosphatidyl group from a second CDP-diacylglycerol to PG. It requires a divalent metal cation cofactor. Newly synthesized cardiolipins undergo remodeling, a process carried out by the enzyme tafazzin. A mutated tafazzin gene disrupts this post-synthetic remodeling and causes Barth syndrome (BTHS), an X-linked human disease (PMID: 16973164). BTHS patients seem to lack acyl specificity and consequently, many potential cardiolipin species can exist (PMID: 16226238).

References:
PMID 16678169, PMID 21173190, PMID 22409430, PMID 18238778, PMID 16460752, PMID 24549054, PMID 7772607, PMID 14702039, PMID 17974005